# De Novo Triacylglycerol Biosynthesis TG(i-21:0/a-13:0/i-22:0) (SMP0107692, PW108733)

Organism: Rattus norvegicus
Category: Metabolic

## Description
A triglyceride (TG, triacylglycerol, TAG, or triacylglyceride) is an ester derived from glycerol and three fatty acids. Triglycerides are the main constituents of body fat in humans and other animals, as well as vegetable fat. They are also present in the blood to enable the bidirectional transference of adipose fat and blood glucose from the liver, and are a major component of human skin oils (Wikipedia). De novo biosynthesis of triglycerides is also known as the phosphatidic acid pathway, and it is mainly associated with the liver and adipose tissue. All membrane-localized enzymes are coloured dark green in the image. First, dihydroxyacetone phosphate (or glycerone phosphate) from glycolysis is used by the cytosolic enzyme glycerol-3-phosphate dehydrogenase [NAD(+)] to synthesize sn-glycerol 3-phosphate. Second, the mitochondrial outer membrane enzyme glycerol-3-phosphate acyltransferase esterifies an acyl-group to the sn-1 position of sn-glycerol 3-phosphate to form 1-acyl-sn-glycerol 3-phosphate (lysophosphatidic acid or LPA). The next three steps are localized to the endoplasmic reticulum membrane. The enzyme 1-acyl-sn-glycerol-3-phosphate acyltransferase converts LPA into phosphatidic acid (1,2-diacyl-sn-glycerol 3-phosphate) by esterifying an acyl-group to the sn-2 position of the glycerol backbone. Next, magnesium-dependent phosphatidate phosphatase catalyzes the conversion of phosphatidic acid into diacylglycerol. Last, the enzyme diacylglycerol O-acyltransferase synthesizes triacylglycerol from diacylglycerol and a fatty acyl-CoA.

## Steps
1. NADH + Dihydroxyacetone phosphate + Hydrogen Ion => NAD + Glycerol 3-phosphate; catalyst: Glycerol-3-phosphate dehydrogenase [NAD(+)], cytoplasmic (Gpd1l)
2. Isoheneicosanoyl-CoA + Glycerol 3-phosphate => Coenzyme A + LPA(i-21:0/0:0); catalyst: Glycerol-3-phosphate acyltransferase 2, mitochondrial (Gpat2)
3. Transport: LPA(i-21:0/0:0) [Mitochondrial Outer Membrane] => LPA(i-21:0/0:0) [Endoplasmic Reticulum Membrane]
4. Anteisotridecanoyl-CoA + LPA(i-21:0/0:0) => Coenzyme A + PA(i-21:0/a-13:0); catalyst: 1-acylglycerol-3-phosphate O-acyltransferase 1
5. Water + PA(i-21:0/a-13:0) => DG(i-21:0/a-13:0/0:0) + Phosphate; catalyst: Lipin 2
6. DG(i-21:0/a-13:0/0:0) + Isodocosanoyl-CoA => Coenzyme A + TG(i-21:0/a-13:0/i-22:0); catalyst: Diacylglycerol O-acyltransferase (Dgat1)

## Linked pathways
Glycolysis via Dihydroxyacetone phosphate

## Proteins
Glycerol-3-phosphate dehydrogenase [NAD(+)] (Gpd1l, D3ZAP9); Glycerol-3-phosphate acyltransferase 2, mitochondrial (Gpat2, D3ZI76); 1-acylglycerol-3-phosphate O-acyltransferase 1; Lipin 2; Diacylglycerol O-acyltransferase 1 (Dgat1, Q9ERM3)

## Metabolites
Anteisotridecanoyl-CoA; Coenzyme A; DG(i-21:0/a-13:0/0:0); Dihydroxyacetone phosphate; Glycerol 3-phosphate; Hydrogen Ion; Isodocosanoyl-CoA; Isoheneicosanoyl-CoA; LPA(i-21:0/0:0); NAD; NADH; PA(i-21:0/a-13:0); Phosphate; TG(i-21:0/a-13:0/i-22:0); Water